AGORA2 Enterococcus faecalis R712: Terpenoid backbone biosynthesis
Organism: Enterococcus faecalis R712
11 reactions and 13 genes.

1. geranylgeranyltranstransferase, EC 2.5.1.81
   2-trans,6-trans,10-trans-geranylgeranyl diphosphate(3-) + Isopentenyl diphosphate => all-trans-Pentaprenyl diphosphate + Diphosphate  (cytosol)
   Genes: (HMPREF9377_RS18175 or HMPREF9377_RS14685) or HMPREF9377_RS14690

2. trans-pentaprenyltranstransferase, EC 2.5.1.90
   Isopentenyl diphosphate + all-trans-Pentaprenyl diphosphate => all-trans-Hexaprenyl diphosphate + Diphosphate  (cytosol)
   Genes: (HMPREF9377_RS14685 or HMPREF9377_RS18175) or HMPREF9377_RS14690

3. trans-hexaprenyltranstransferase, EC 2.5.1.30
   all-trans-Hexaprenyl diphosphate + Isopentenyl diphosphate => all-trans-Heptaprenyl diphosphate + Diphosphate  (cytosol)
   Genes: (HMPREF9377_RS18175 or HMPREF9377_RS14685) and HMPREF9377_RS14690

4. all-trans-Heptaprenyltransferase, EC 2.5.1.90
   all-trans-Heptaprenyl diphosphate + Isopentenyl diphosphate => all-trans-Octaprenyl diphosphate + Diphosphate  (cytosol)

5. dimethylallyl-diphosphate:leachianone-G 2-dimethylallyltransferase
   Dimethylallyl diphosphate + Leachianone G <=> Diphosphate + Sophoraflavanone G  (cytosol)
   Genes: HMPREF9377_RS03700

6. 2-C-methyl-D-erythritol 4-phosphate cytidylyltransferase, EC 2.7.7.60
   2-C-methyl-D-erythritol 4-phosphate + CTP + H+ => 4-(cytidine 5-diphospho)-2-C-methyl-D-erythritol + Diphosphate  (cytosol)
   Genes: HMPREF9377_RS03655 or WP_002378508.1 or WP_002369100.1

7. 4-(cytidine 5-diphospho)-2-C-methyl-D-erythritol kinase, EC 2.7.1.148
   4-(cytidine 5-diphospho)-2-C-methyl-D-erythritol + ATP => 2-phospho-4-(cytidine 5-diphospho)-2-C-methyl-D-erythritol + ADP + H+  (cytosol)
   Genes: HMPREF9377_RS04400

8. 2-C-methyl-D-erythritol 2,4-cyclodiphosphate synthase, EC 4.6.1.12
   2-phospho-4-(cytidine 5-diphospho)-2-C-methyl-D-erythritol => 2-C-methyl-D-erythritol 2,4-cyclodiphosphate + CMP  (cytosol)
   Genes: HMPREF9377_RS04355 or WP_002367570.1

9. dimethylallyl-diphosphate:naringenin 8-dimethylallyltransferase
   Dimethylallyl diphosphate + Naringenin <=> Flavaprenin + Diphosphate  (cytosol)
   Genes: HMPREF9377_RS14715 or WP_002368512.1

10. S-prenyl-L-cysteine:oxygen oxidoreductase
   H2O + O2 + Prenyl-L-cysteine => L-cysteine + Hydrogen peroxide + Prenal  (cytosol)
   Genes: WP_002357448.1

11. prenyl transferase, EC 2.5.1.30
   Farnesyl diphosphate + 4 Isopentenyl diphosphate => all-trans-Heptaprenyl diphosphate + 4 Diphosphate  (cytosol)